One subsystem of model_acidophilus_test (BioSystemsUM/biomeneco), a genome-scale metabolic model of an organism or community that the file does not name: 46 reactions.

reaction | equation | compartment | EC | gene rule | PMID
2 ATP + Ammonia + CO2 + H2O <=> 2 ADP + Orthophosphate + Carbamoyl phosphate | H2O + Ammonia + 2 ATP + CO2 <=> Carbamoyl phosphate + 2 ADP + Orthophosphate | inside | 6.3.4.16 | - | -
2 ATP + L-Glutamine + HCO3- + H2O <=> 2 ADP + Orthophosphate + L-Glutamate + Carbamoyl phosphate | H2O + 2 ATP + HCO3- + L-Glutamine <=> L-Glutamate + Carbamoyl phosphate + 2 ADP + Orthophosphate | inside | 6.3.5.5 | - | -
ATP + L-Aspartate + L-Glutamine + H2O <=> AMP + Diphosphate + L-Asparagine + L-Glutamate | L-Aspartate + H2O + ATP + L-Glutamine <=> Diphosphate + L-Asparagine + L-Glutamate + AMP | inside | 6.3.5.4 | - | -
L-Alanine + 2-Oxoglutarate <=> Pyruvate + L-Glutamate | L-Alanine + 2-Oxoglutarate <=> L-Glutamate + Pyruvate | inside | 2.6.1.2 | - | -
L-Alanine + Glyoxylate <=> Pyruvate + Glycine | Glyoxylate + L-Alanine <=> Glycine + Pyruvate | inside | 2.6.1.44 | - | -
4-Aminobutanoate + Pyruvate <=> Succinate semialdehyde + L-Alanine | 4-Aminobutanoate + Pyruvate <=> L-Alanine + Succinate semialdehyde | inside | 2.6.1.96 | - | -
L-Alanine + NAD+ + H2O <=> Pyruvate + Ammonia + NADH + H+ | H2O + NAD+ + L-Alanine <=> H+ + Ammonia + NADH + Pyruvate | inside | 1.4.1.1 | - | -
L-Alanine + Oxaloacetate <=> Pyruvate + L-Aspartate | L-Alanine + Oxaloacetate <=> L-Aspartate + Pyruvate | inside | 2.6.1.12 | - | -
L-Glutamine + Pyruvate <=> 2-Oxoglutaramate + L-Alanine | Pyruvate + L-Glutamine <=> L-Alanine + 2-Oxoglutaramate | inside | 2.6.1.15 | - | -
L-Aspartate <=> L-Alanine + CO2 | L-Aspartate <=> L-Alanine + CO2 | inside | 4.1.1.12 | - | -
2-Oxoglutaramate + H2O <=> 2-Oxoglutarate + Ammonia | H2O + 2-Oxoglutaramate <=> Ammonia + 2-Oxoglutarate | inside | 3.5.1.3, 3.5.1.111 | - | -
L-Glutamate + NAD+ + H2O <=> 2-Oxoglutarate + Ammonia + NADH + H+ | L-Glutamate + H2O + NAD+ <=> H+ + Ammonia + NADH + 2-Oxoglutarate | inside | 1.4.1.2, 1.4.1.3, 1.4.1.14 | - | -
2 L-Glutamate + NADP+ <=> L-Glutamine + 2-Oxoglutarate + NADPH + H+ | 2 L-Glutamate + NADP+ <=> H+ + NADPH + 2-Oxoglutarate + L-Glutamine | inside | 1.4.1.13 | - | -
L-Aspartate + 2-Oxoglutarate <=> Oxaloacetate + L-Glutamate | L-Aspartate + 2-Oxoglutarate <=> L-Glutamate + Oxaloacetate | inside | 2.6.1.1 | - | -
N-Acetylaspartylglutamylglutamate + H2O <=> N-Acetylaspartylglutamate + L-Glutamate | H2O + N-Acetylaspartylglutamylglutamate <=> L-Glutamate + N-Acetylaspartylglutamate | inside | 3.4.17.21 | - | -
L-Glutamine + D-Fructose 6-phosphate <=> L-Glutamate + D-Glucosamine 6-phosphate | D-Fructose 6-phosphate + L-Glutamine <=> L-Glutamate + D-Glucosamine 6-phosphate | inside | 2.6.1.16 | - | -
ATP + L-Glutamate + Ammonia <=> ADP + Orthophosphate + L-Glutamine | L-Glutamate + Ammonia + ATP <=> ADP + Orthophosphate + L-Glutamine | inside | 6.3.1.2 | - | -
2 L-Glutamate + NAD+ <=> L-Glutamine + 2-Oxoglutarate + NADH + H+ | 2 L-Glutamate + NAD+ <=> H+ + NADH + 2-Oxoglutarate + L-Glutamine | inside | 1.4.1.14 | - | -
4-Aminobutanoate + 2-Oxoglutarate <=> Succinate semialdehyde + L-Glutamate | 4-Aminobutanoate + 2-Oxoglutarate <=> L-Glutamate + Succinate semialdehyde | inside | 2.6.1.19 | - | -
(S)-1-Pyrroline-5-carboxylate + NADP+ + 2 H2O <=> L-Glutamate + NADPH + H+ | 2 H2O + NADP+ + (S)-1-Pyrroline-5-carboxylate <=> L-Glutamate + H+ + NADPH | inside | 1.2.1.88 | - | -
L-Glutamate <=> 4-Aminobutanoate + CO2 | L-Glutamate <=> 4-Aminobutanoate + CO2 | inside | 4.1.1.15 | - | -
ATP + N-Acetyl-L-aspartate + L-Glutamate <=> ADP + Orthophosphate + N-Acetylaspartylglutamate | L-Glutamate + ATP + N-Acetyl-L-aspartate <=> N-Acetylaspartylglutamate + ADP + Orthophosphate | inside | 6.3.2.41, 6.3.2.42 | - | -
N-Acetylaspartylglutamate + H2O <=> N-Acetyl-L-aspartate + L-Glutamate | H2O + N-Acetylaspartylglutamate <=> L-Glutamate + N-Acetyl-L-aspartate | inside | 3.4.17.21 | - | -
ATP + N-Acetylaspartylglutamate + L-Glutamate <=> ADP + Orthophosphate + N-Acetylaspartylglutamylglutamate | L-Glutamate + N-Acetylaspartylglutamate + ATP <=> ADP + Orthophosphate + N-Acetylaspartylglutamylglutamate | inside | 6.3.2.42 | - | -
L-Glutamate + NADP+ + H2O <=> 2-Oxoglutarate + Ammonia + NADPH + H+ | L-Glutamate + H2O + NADP+ <=> H+ + Ammonia + NADPH + 2-Oxoglutarate | inside | 1.4.1.4, 1.4.1.13, 1.4.1.3 | - | -
L-Glutamine + H2O <=> L-Glutamate + Ammonia | H2O + L-Glutamine <=> L-Glutamate + Ammonia | inside | 6.3.5.2, 6.3.5.5, 6.3.5.4, 4.3.3.6, 3.5.1.38, 1.4.1.13, 2.6.1.123, 3.5.1.2, 6.3.4.2, 4.3.2.10, 1.4.1.14, 1.4.7.1, 6.3.5.13, 2.6.1.85 | - | -
ATP + Citrate + L-Glutamate <=> ADP + Orthophosphate + beta-Citryl-L-glutamate | L-Glutamate + ATP + Citrate <=> ADP + Orthophosphate + beta-Citryl-L-glutamate | inside | 6.3.1.17 | - | -
(S)-1-Pyrroline-5-carboxylate + NAD+ + 2 H2O <=> L-Glutamate + NADH + H+ | 2 H2O + NAD+ + (S)-1-Pyrroline-5-carboxylate <=> L-Glutamate + H+ + NADH | inside | 1.2.1.88 | - | -
5-Phosphoribosylamine + Diphosphate + L-Glutamate <=> L-Glutamine + 5-Phospho-alpha-D-ribose 1-diphosphate + H2O | Diphosphate + L-Glutamate + 5-Phosphoribosylamine <=> H2O + 5-Phospho-alpha-D-ribose 1-diphosphate + L-Glutamine | inside | 2.4.2.14 | - | -
Acetyl-CoA + L-Aspartate <=> CoA + N-Acetyl-L-aspartate | L-Aspartate + Acetyl-CoA <=> N-Acetyl-L-aspartate + CoA | inside | 2.3.1.17 | - | -
N-Acetyl-L-aspartate + H2O <=> Acetate + L-Aspartate | H2O + N-Acetyl-L-aspartate <=> L-Aspartate + Acetate | inside | 3.5.1.15 | - | -
L-Aspartate <=> D-Aspartate | L-Aspartate <=> D-Aspartate | inside | 5.1.1.13 | - | -
D-Aspartate + H2O + Oxygen <=> Oxaloacetate + Ammonia + Hydrogen peroxide | H2O + Oxygen + D-Aspartate <=> Ammonia + Oxaloacetate + Hydrogen peroxide | inside | 1.4.3.15, 1.4.3.1 | - | -
2-Oxosuccinamate + H2O <=> Oxaloacetate + Ammonia | H2O + 2-Oxosuccinamate <=> Ammonia + Oxaloacetate | inside | 3.5.1.3 | - | -
L-Aspartate + H2O + Oxygen <=> Oxaloacetate + Ammonia + Hydrogen peroxide | L-Aspartate + H2O + Oxygen <=> Ammonia + Oxaloacetate + Hydrogen peroxide | inside | 1.4.3.16, 1.4.3.2 | - | -
N-Carbamoyl-L-aspartate + H2O <=> L-Aspartate + CO2 + Ammonia | H2O + N-Carbamoyl-L-aspartate <=> L-Aspartate + Ammonia + CO2 | inside | 3.5.1.7 | - | -
GTP + IMP + L-Aspartate <=> GDP + Orthophosphate + N6-(1,2-Dicarboxyethyl)-AMP | L-Aspartate + GTP + IMP <=> N6-(1,2-Dicarboxyethyl)-AMP + GDP + Orthophosphate | inside | 6.3.4.4 | - | -
N6-(1,2-Dicarboxyethyl)-AMP <=> Fumarate + AMP | N6-(1,2-Dicarboxyethyl)-AMP <=> AMP + Fumarate | inside | 4.3.2.2 | - | -
L-Aspartate <=> Fumarate + Ammonia | L-Aspartate <=> Ammonia + Fumarate | inside | 4.3.1.1 | - | -
N-(L-Arginino)succinate <=> Fumarate + L-Arginine | N-(L-Arginino)succinate <=> L-Arginine + Fumarate | inside | 4.3.2.1 | - | -
ATP + L-Aspartate + Ammonia <=> AMP + Diphosphate + L-Asparagine | L-Aspartate + Ammonia + ATP <=> Diphosphate + L-Asparagine + AMP | inside | 6.3.5.4, 6.3.1.1 | - | -
L-Asparagine + H2O <=> L-Aspartate + Ammonia | L-Asparagine + H2O <=> L-Aspartate + Ammonia | inside | 3.5.1.38, 3.5.5.4, 3.5.1.1 | - | -
ATP + L-Citrulline + L-Aspartate <=> AMP + Diphosphate + N-(L-Arginino)succinate | L-Aspartate + ATP + L-Citrulline <=> Diphosphate + AMP + N-(L-Arginino)succinate | inside | 6.3.4.5 | - | -
Carbamoyl phosphate + L-Aspartate <=> Orthophosphate + N-Carbamoyl-L-aspartate | L-Aspartate + Carbamoyl phosphate <=> N-Carbamoyl-L-aspartate + Orthophosphate | inside | 2.1.3.2 | - | -
Succinate semialdehyde + NADP+ + H2O <=> Succinate + NADPH + H+ | H2O + NADP+ + Succinate semialdehyde <=> H+ + Succinate + NADPH | inside | 1.2.1.79, 1.2.1.16 | - | -
Succinate semialdehyde + NAD+ + H2O <=> Succinate + NADH + H+ | H2O + NAD+ + Succinate semialdehyde <=> H+ + Succinate + NADH | inside | 1.2.1.24, 1.2.1.16 | - | -

Subsystem: Alanine, aspartate and glutamate metabolism